Oscillatoria_sp__PCC_10802_net_KBase_model (jackmeersman/ComputationalBiologyResearch): Cysteine and methionine metabolism
Organism: Kamptonema formosum PCC 10802
21 reactions and 28 genes.
The model file names no subsystems; reactions are grouped by the subsystem or pathway that their identifiers have in BiGG, VMH, KEGG or MetaCyc, so a group may be only a fragment of its pathway.

- Acetyl-CoA + L-Serine → CoA + O-Acetyl-L-serine in the cytosol_0. acetyl CoA L serine O acetyltransferase (EC 2.3.1.30), encoded by kb|g.30872.CDS.2442 or kb|g.30872.CDS.3076 or kb|g.30872.CDS.6394 or kb|g.30872.CDS.6764.
- H2S + O-Acetyl-L-serine → Acetate + L-Cysteine in the cytosol_0. O3 acetyl L serine hydrogen sulfide 2 amino 2 carboxyethyltransferase (EC 2.5.1.47, 2.5.1.65), encoded by ((kb|g.30872.CDS.1302 or kb|g.30872.CDS.5667 or kb|g.30872.CDS.9437)) or ((kb|g.30872.CDS.3603)).
- H2S + O-Succinyl-L-homoserine → Succinate + Homocysteine in the cytosol_0. O4 succinyl L homoserine hydrogen sulfide S 3 amino 3 carboxypropyltransferase (EC 2.5.1.-, 2.5.1.48), encoded by kb|g.30872.CDS.1049.
- Homocysteine + 5-Methyltetrahydrofolate ⇌ L-Methionine + Tetrahydrofolate in the cytosol_0. 5-Methyltetrahydrofolate:L-homocysteine S-methyltransferase (EC 2.1.1.13), encoded by kb|g.30872.CDS.4205.
- H2O + ATP + L-Methionine → Phosphate + PPi + S-Adenosyl-L-methionine + H+ in the cytosol_0. ATP L methionine S adenosyltransferase (EC 2.5.1.6), encoded by kb|g.30872.CDS.9638.
- S-Adenosyl-L-methionine + H+ → CO2 + S-Adenosylmethioninamine in the cytosol_0. S adenosyl L methionine carboxy lyase 5 deoxy 5 adenosyl3 aminopropylmethylsulfonium forming (EC 4.1.1.50), encoded by kb|g.30872.CDS.8223.
- Putrescine + S-Adenosylmethioninamine → H+ + 5-Methylthioadenosine + Spermidine in the cytosol_0. S-Adenosylmethioninamine:putrescine 3-aminopropyltransferase (EC 2.5.1.16), encoded by kb|g.30872.CDS.5404.
- Phosphate + 5-Methylthioadenosine ⇌ Adenine + methylthioribose-1-phosphate in the cytosol_0. S methyl 5 thioadenosine phosphate S methyl 5 thio alpha D ribosyl transferase (EC 2.4.2.28), encoded by kb|g.30872.CDS.5403.
- methylthioribose-1-phosphate ⇌ methylthioribulose-1-phosphate in the cytosol_0. 5-Methylthio-5-deoxy-D-ribose-1-phosphate ketol-isomerase (EC 5.3.1.23), encoded by kb|g.30872.CDS.5451.
- methylthioribulose-1-phosphate → H2O + 2,3-diketo5-methylthio-1-phosphopentane in the cytosol_0. S-Methyl-5-thio-D-ribulose-1-phosphate hydro-lyase (EC 4.2.1.109), encoded by kb|g.30872.CDS.3200.
- 2,3-diketo5-methylthio-1-phosphopentane ⇌ 2-Hydroxy-3-keto-5-methylthiopentenyl-1-phosphate in the cytosol_0. 2 3 diketo 5 methylthiopentyl 1 phosphate keto enol isomerase (EC 3.1.3.77, 5.3.2.5), encoded by kb|g.30872.CDS.3543.
- H2O + 2-Hydroxy-3-keto-5-methylthiopentenyl-1-phosphate → Phosphate + 1,2-dihydroxy-3-keto-5-methylthiopentene in the cytosol_0. 2 hydroxy 5 methylthio 3 oxopent 1 enyl phosphate phosphohydrolase (EC 3.1.3.77, 3.1.3.87), encoded by kb|g.30872.CDS.3116.
- O2 + 1,2-dihydroxy-3-keto-5-methylthiopentene → Formate + 2 H+ + 4-methylthio 2-oxobutyrate in the cytosol_0. 1 2 dihydroxy 5 methylthiopent 1 en 3 one oxygen oxidoreductase formate forming (EC 1.13.11.54), encoded by kb|g.30872.CDS.3310 or kb|g.30872.CDS.1091.
- H2O + L-Methionine + trdox ⇌ L-Methionine S-oxide + trdrd in the cytosol_0. L-methionine:oxidized-thioredoxin S-oxidoreductase (EC 1.8.4.13, 1.8.4.14), encoded by kb|g.30872.CDS.152 or kb|g.30872.CDS.7604.
- H2S2O3 + O-Acetyl-L-homoserine + trdrd → Acetate + H+ + Sulfite + Homocysteine + trdox in the cytosol_0. O acetyl L homoserine acetate lyase L homocysteine forming, encoded by kb|g.30872.CDS.1049.
- Sulfite + Mercaptopyruvate ⇌ Pyruvate + H2S2O3 in the cytosol_0. 3-Mercaptopyruvate:cyanide sulfurtransferase (EC 2.8.1.2), encoded by kb|g.30872.CDS.7357.
- 3-Sulfolactate ⇌ Pyruvate + Sulfite in the cytosol_0. 3-sulfolactate bisulfite-lyase (EC 4.4.1.24), encoded by kb|g.30872.CDS.5.
- H2O + S-Adenosyl-homocysteine ⇌ Homocysteine + Adenosine in the cytosol_0. S-Adenosyl-L-homocysteine hydrolase (EC 3.3.1.1), encoded by kb|g.30872.CDS.8042.
- Acetyl-CoA + L-Homoserine → CoA + O-Acetyl-L-homoserine in the cytosol_0. Acetyl-CoA:L-homoserine O-acetyltransferase (EC 2.3.1.31), encoded by ((kb|g.30872.CDS.1205)) or ((kb|g.30872.CDS.5698)).
- H2S + O-Acetyl-L-homoserine → Acetate + Homocysteine in the cytosol_0. O acetyl L homoserine hydrogen sulfide S 3 amino 3 carboxypropyltransferase (EC 2.5.1.49, 4.2.99.10), encoded by kb|g.30872.CDS.1049.
- NAD + 3-Mercaptolactate ⇌ NADH + H+ + Mercaptopyruvate in the cytosol_0. 3-Mercaptolactate:NAD+ oxidoreductase (EC 1.1.1.27), encoded by kb|g.30872.CDS.5974.

Genes: kb|g.30872.CDS.2442, kb|g.30872.CDS.3076, kb|g.30872.CDS.6394, kb|g.30872.CDS.6764, kb|g.30872.CDS.1302, kb|g.30872.CDS.5667, kb|g.30872.CDS.9437, kb|g.30872.CDS.3603, kb|g.30872.CDS.3200, kb|g.30872.CDS.5451, kb|g.30872.CDS.5403, kb|g.30872.CDS.1049, kb|g.30872.CDS.9638, kb|g.30872.CDS.7357, kb|g.30872.CDS.152, kb|g.30872.CDS.7604, kb|g.30872.CDS.1205, kb|g.30872.CDS.5698, kb|g.30872.CDS.5974, kb|g.30872.CDS.5, kb|g.30872.CDS.3310, kb|g.30872.CDS.1091, kb|g.30872.CDS.4205, kb|g.30872.CDS.5404, kb|g.30872.CDS.8042, kb|g.30872.CDS.3116, kb|g.30872.CDS.8223, kb|g.30872.CDS.3543